Lipoic acid metabolism in Klebsiella aerogenes
Subsystem of 548.605 (emmamglass/ProbioticsAndWomensHealth), a genome-scale metabolic model of Klebsiella aerogenes. It holds 3 reactions and 4 genes.
The model file names no subsystems; reactions are grouped by the subsystem or pathway that their identifiers have in BiGG, VMH, KEGG or MetaCyc, so a group may be only a fragment of its pathway.
Gene identifiers with a prefix, such as ece:Z5988, appear to be sequence matches in KEGG and can belong to other species.

reaction | equation | compartment | EC | gene rule | PMID
rxn15699_c: ATP:lipoate adenylyltransferase | (R)-Lipoic acid + ATP => PPi + Lipoyl-AMP | cytosol | 2.7.7.63 | ece:Z5988 or eae:EAE_10600 or pbor:BSF38_04413 | -
rxn07585_c: rxn07585 | Lipoyl-AMP + Apoprotein <=> Protein N6-(lipoyl)lysine + AMP + 2 H+ | cytosol | 2.7.7.63 | ece:Z5988 or eae:EAE_10600 or pbor:BSF38_04413 | -
rxn07580_c: octanoyl-[acp]:protein N6-octanoyltransferase | Octanoyl-ACP + Apoprotein <=> Protein N6-(octanoyl)lysine + H+ + ACP | cytosol | 2.3.1.181 | ear:CCG31204 | -

Genes: ece:Z5988, eae:EAE_10600, pbor:BSF38_04413, ear:CCG31204